Butanoate metabolism in Klebsiella pneumoniae subsp pneumoniae KPNIH19
Subsystem of AGORA2 Klebsiella pneumoniae subsp pneumoniae KPNIH19, a genome-scale metabolic model of Klebsiella pneumoniae subsp pneumoniae KPNIH19, version 2.01. It holds 15 reactions and 26 genes.
Reactions are grouped by the subsystem they have in other AGORA2 strains.

1. Acetyl-CoA:acetoacetyl-CoA transferase, reversible, EC 2.8.3.8
   Acetoacetyl-CoA + Acetate <-> Acetoacetate + Acetyl-CoA  (cytoplasm)
   Genes: KPNIH19_RS08995 and KPNIH19_RS08995
   MetaNetX MNXR340

2. (R)-3-Hydroxybutanoate:NAD+ oxidoreductase, EC 1.1.1.30
   (R)-3-hydroxybutyrate + Nicotinamide adenine dinucleotide <-> Acetoacetate + proton + Nicotinamide adenine dinucleotide - reduced  (cytoplasm)
   Genes: KPNIH19_RS11630 or KPNIH19_RS24440 or WP_002908202.1
   MetaNetX MNXR943

3. acetoin dehydrogenase complex, EC 2.3.1.190
   (R)-Acetoin + Coenzyme A + Nicotinamide adenine dinucleotide <-> Acetaldehyde + Acetyl-CoA + proton + Nicotinamide adenine dinucleotide - reduced  (cytoplasm)
   Genes: unknown gene and KPNIH19_RS07350 and KPNIH19_RS07345 and KPNIH19_RS07340
   MetaNetX MNXR9077

4. Acetyl-CoA:butyrate-CoA transferase, reversible, EC 2.8.3.8
   Acetate + Butanoyl-CoA <-> Acetyl-CoA + Butyrate  (cytoplasm)
   Genes: KPNIH19_RS08995 and KPNIH19_RS08995
   MetaNetX MNXR980

5. acetolactate decarboxylase, EC 4.1.1.5
   (S)-2-Acetolactate + proton -> (R)-Acetoin + Carbon dioxide  (cytoplasm)
   Genes: WP_002908205.1 or KPNIH19_RS24430
   MetaNetX MNXR79588

6. R R butanediol dehydrogenase, EC 1.1.1.4
   R R 2 3 Butanediol + Nicotinamide adenine dinucleotide <-> (R)-Acetoin + proton + Nicotinamide adenine dinucleotide - reduced  (cytoplasm)
   Genes: KPNIH19_RS24420
   MetaNetX MNXR79587

7. Glutaconyl-1-CoA carboxy-lyase
   Glutaconoyl-CoA <-> crotonoyl-CoA(4-) + Carbon dioxide  (cytoplasm)
   Genes: WP_004159719.1

8. acyl-CoA dehydrogenase (butanoyl-CoA), EC 1.3.8.1
   crotonoyl-CoA(4-) + proton + Nicotinamide adenine dinucleotide - reduced <-> Butanoyl-CoA + Nicotinamide adenine dinucleotide  (cytoplasm)
   Genes: KPNIH19_RS07165 or KPNIH19_RS14825
   MetaNetX MNXR410

9. acyl-CoA dehydrogenase (butanoyl-CoA)
   Butanoyl-CoA + Flavin adenine dinucleotide oxidized -> crotonoyl-CoA(4-) + Flavin adenine dinucleotide reduced  (cytoplasm)
   Genes: WP_004152018.1 or KPNIH19_RS25935 or WP_004151338.1 or KPNIH19_RS25925

10. glutaryl-CoA dehydrogenase, EC 1.3.8.6
   Flavin adenine dinucleotide oxidized + glutaryl-CoA(5-) + proton -> crotonoyl-CoA(4-) + Carbon dioxide + Flavin adenine dinucleotide reduced  (cytoplasm)
   MetaNetX MNXR83034

11. malate decarboxylating oxidoreductase (decarboxylating), EC 1.1.1.83
   D-Malate + Nicotinamide adenine dinucleotide -> Carbon dioxide + Nicotinamide adenine dinucleotide - reduced + Pyruvate  (cytoplasm)
   Genes: (KPNIH19_RS13125 or KPNIH19_RS09920) and (KPNIH19_RS09920 or KPNIH19_RS13125)
   MetaNetX MNXR3382

12. acetoacetyl-CoA reductase reversible
   Acetoacetyl-CoA + proton + Nicotinamide adenine dinucleotide phosphate - reduced -> (S)-3-hydroxybutanoyl-CoA(4-) + Nicotinamide adenine dinucleotide phosphate  (cytoplasm)
   Genes: KPNIH19_RS24450 or WP_004151181.1 or KPNIH19_RS24450 or WP_004151181.1

13. (S)-3-Hydroxybutanoyl-coa[c] 3-epimerase, EC 5.1.2.3
   (S)-3-hydroxybutanoyl-CoA(4-) <-> (R)-3-hydroxybutanoyl-CoA(4-)  (cytoplasm)
   Genes: KPNIH19_RS08445 or KPNIH19_RS08445
   MetaNetX MNXR6494

14. succinate-semialdehyde dehydrogenase (NAD), reversible, EC 1.2.1.16, 1.2.1.24
   Water + Nicotinamide adenine dinucleotide + Succinic semialdehyde <-> 2 proton + Nicotinamide adenine dinucleotide - reduced + Succinate  (cytoplasm)
   Genes: KPNIH19_RS04230 or KPNIH19_RS11830 or WP_004146794.1
   MetaNetX MNXR4909

15. succinate-semialdehyde dehydrogenase (NADP), reversible, EC 1.2.1.16
   Water + Nicotinamide adenine dinucleotide phosphate + Succinic semialdehyde <-> 2 proton + Nicotinamide adenine dinucleotide phosphate - reduced + Succinate  (cytoplasm)
   Genes: KPNIH19_RS07275
   MetaNetX MNXR4910